A KEGG organism pathway
Organism: Actinomyces capricornis (Prokaryotes > Bacteria > Actinomycetota > Actinomyces) (part 1 of 5)
The steps and any description are KEGG's general ones. This genome's genes are matched to them by orthology.

Reaction sequence 1:
1. Acetyl-[acyl-carrier protein] + Malonyl-[acyl-carrier protein] <=> Acetoacetyl-[acp]. Acetyl-[acyl-carrier protein] + Malonyl-[acyl-carrier protein] <=> Acetoacetyl-[acp] + CO2 + Acyl-carrier protein (R04355, EC 2.3.1.179, 2.3.1.-). Catalysed by 3-oxoacyl-[acyl-carrier-protein] synthase II: MANAM107_25940; fatty acid synthase, bacteria type: fas (MANAM107_24180).
2. Acetoacetyl-[acp] <=> (3R)-3-Hydroxybutanoyl-[acyl-carrier protein]. (3R)-3-Hydroxybutanoyl-[acyl-carrier protein] + NADP+ <=> Acetoacetyl-[acp] + NADPH + H+ (R04533, EC 1.1.1.100, 2.3.1.-). Catalysed by 3-oxoacyl-[acyl-carrier protein] reductase: fabG (MANAM107_09110), MANAM107_21850; fatty acid synthase, bacteria type: fas.
3. (3R)-3-Hydroxybutanoyl-[acyl-carrier protein] <=> But-2-enoyl-[acyl-carrier protein]. (3R)-3-Hydroxybutanoyl-[acyl-carrier protein] <=> But-2-enoyl-[acyl-carrier protein] + H2O (R04428, EC 2.3.1.-). Catalysed by fatty acid synthase, bacteria type: fas.
4. But-2-enoyl-[acyl-carrier protein] <=> Butyryl-[acp]. Butyryl-[acp] + NAD+ <=> But-2-enoyl-[acyl-carrier protein] + NADH + H+ (R04429, EC 2.3.1.-). Catalysed by fatty acid synthase, bacteria type: fas.
5. Butyryl-[acp] + Malonyl-[acyl-carrier protein] <=> 3-Oxohexanoyl-[acp]. Butyryl-[acp] + Malonyl-[acyl-carrier protein] <=> 3-Oxohexanoyl-[acp] + CO2 + Acyl-carrier protein (R04952, EC 2.3.1.179, 2.3.1.-). Catalysed by 3-oxoacyl-[acyl-carrier-protein] synthase II: MANAM107_25940; fatty acid synthase, bacteria type: fas.
6. 3-Oxohexanoyl-[acp] <=> (3R)-3-Hydroxyhexanoyl-[acyl-carrier protein]. (3R)-3-Hydroxyhexanoyl-[acyl-carrier protein] + NADP+ <=> 3-Oxohexanoyl-[acp] + NADPH + H+ (R04953, EC 1.1.1.100, 2.3.1.-). Catalysed by 3-oxoacyl-[acyl-carrier protein] reductase: fabG, MANAM107_21850; fatty acid synthase, bacteria type: fas.
7. (3R)-3-Hydroxyhexanoyl-[acyl-carrier protein] <=> trans-Hex-2-enoyl-[acp]. (3R)-3-Hydroxyhexanoyl-[acyl-carrier protein] <=> trans-Hex-2-enoyl-[acp] + H2O (R04954, EC 2.3.1.-). Catalysed by fatty acid synthase, bacteria type: fas.
8. trans-Hex-2-enoyl-[acp] <=> Hexanoyl-[acp]. Hexanoyl-[acp] + NAD+ <=> trans-Hex-2-enoyl-[acp] + NADH + H+ (R04955, EC 2.3.1.-). Catalysed by fatty acid synthase, bacteria type: fas.
9. Hexanoyl-[acp] + Malonyl-[acyl-carrier protein] <=> 3-Oxooctanoyl-[acp]. Hexanoyl-[acp] + Malonyl-[acyl-carrier protein] <=> 3-Oxooctanoyl-[acp] + CO2 + Acyl-carrier protein (R04957, EC 2.3.1.179, 2.3.1.-). Catalysed by 3-oxoacyl-[acyl-carrier-protein] synthase II: MANAM107_25940; fatty acid synthase, bacteria type: fas.
10. 3-Oxooctanoyl-[acp] <=> (3R)-3-Hydroxyoctanoyl-[acyl-carrier protein]. (3R)-3-Hydroxyoctanoyl-[acyl-carrier protein] + NADP+ <=> 3-Oxooctanoyl-[acp] + NADPH + H+ (R04536, EC 1.1.1.100, 2.3.1.-). Catalysed by 3-oxoacyl-[acyl-carrier protein] reductase: fabG, MANAM107_21850; fatty acid synthase, bacteria type: fas.
11. (3R)-3-Hydroxyoctanoyl-[acyl-carrier protein] <=> trans-Oct-2-enoyl-[acp]. (3R)-3-Hydroxyoctanoyl-[acyl-carrier protein] <=> trans-Oct-2-enoyl-[acp] + H2O (R04537, EC 2.3.1.-). Catalysed by fatty acid synthase, bacteria type: fas.
12. trans-Oct-2-enoyl-[acp] <=> Octanoyl-[acp]. Octanoyl-[acp] + NAD+ <=> trans-Oct-2-enoyl-[acp] + NADH + H+ (R04958, EC 2.3.1.-). Catalysed by fatty acid synthase, bacteria type: fas.
13. Octanoyl-[acp] + Malonyl-[acyl-carrier protein] <=> 3-Oxodecanoyl-[acp]. Octanoyl-[acp] + Malonyl-[acyl-carrier protein] <=> 3-Oxodecanoyl-[acp] + CO2 + Acyl-carrier protein (R04960, EC 2.3.1.179, 2.3.1.-). Catalysed by 3-oxoacyl-[acyl-carrier-protein] synthase II: MANAM107_25940; fatty acid synthase, bacteria type: fas.
14. 3-Oxodecanoyl-[acp] <=> (3R)-3-Hydroxydecanoyl-[acyl-carrier protein]. (3R)-3-Hydroxydecanoyl-[acyl-carrier protein] + NADP+ <=> 3-Oxodecanoyl-[acp] + NADPH (R04534, EC 1.1.1.100, 2.3.1.-). Catalysed by 3-oxoacyl-[acyl-carrier protein] reductase: fabG, MANAM107_21850; fatty acid synthase, bacteria type: fas.
15. (3R)-3-Hydroxydecanoyl-[acyl-carrier protein] <=> trans-Dec-2-enoyl-[acp]. (3R)-3-Hydroxydecanoyl-[acyl-carrier protein] <=> trans-Dec-2-enoyl-[acp] + H2O (R04535, EC 2.3.1.-). Catalysed by fatty acid synthase, bacteria type: fas.
16. trans-Dec-2-enoyl-[acp] <=> Decanoyl-[acp]. Decanoyl-[acp] + NAD+ <=> trans-Dec-2-enoyl-[acp] + NADH + H+ (R04961, EC 2.3.1.-). Catalysed by fatty acid synthase, bacteria type: fas.
17. Decanoyl-[acp] + Malonyl-[acyl-carrier protein] <=> 3-Oxododecanoyl-[acp]. Decanoyl-[acp] + Malonyl-[acyl-carrier protein] <=> 3-Oxododecanoyl-[acp] + CO2 + Acyl-carrier protein (R04963, EC 2.3.1.179, 2.3.1.-). Catalysed by 3-oxoacyl-[acyl-carrier-protein] synthase II: MANAM107_25940; fatty acid synthase, bacteria type: fas.
18. 3-Oxododecanoyl-[acp] <=> (3R)-3-Hydroxydodecanoyl-[acyl-carrier protein]. (3R)-3-Hydroxydodecanoyl-[acyl-carrier protein] + NADP+ <=> 3-Oxododecanoyl-[acp] + NADPH + H+ (R04964, EC 1.1.1.100, 2.3.1.-). Catalysed by 3-oxoacyl-[acyl-carrier protein] reductase: fabG, MANAM107_21850; fatty acid synthase, bacteria type: fas.
19. (3R)-3-Hydroxydodecanoyl-[acyl-carrier protein] <=> trans-Dodec-2-enoyl-[acp]. (3R)-3-Hydroxydodecanoyl-[acyl-carrier protein] <=> trans-Dodec-2-enoyl-[acp] + H2O (R04965, EC 2.3.1.-). Catalysed by fatty acid synthase, bacteria type: fas.
20. trans-Dodec-2-enoyl-[acp] <=> Dodecanoyl-[acyl-carrier protein]. Dodecanoyl-[acyl-carrier protein] + NAD+ <=> trans-Dodec-2-enoyl-[acp] + NADH + H+ (R04724, EC 2.3.1.-). Catalysed by fatty acid synthase, bacteria type: fas.
21. Dodecanoyl-[acyl-carrier protein] + Malonyl-[acyl-carrier protein] <=> 3-Oxotetradecanoyl-[acp]. Dodecanoyl-[acyl-carrier protein] + Malonyl-[acyl-carrier protein] <=> 3-Oxotetradecanoyl-[acp] + CO2 + Acyl-carrier protein (R04726, EC 2.3.1.179, 2.3.1.-). Catalysed by 3-oxoacyl-[acyl-carrier-protein] synthase II: MANAM107_25940; fatty acid synthase, bacteria type: fas.
22. 3-Oxotetradecanoyl-[acp] <=> (3R)-3-Hydroxytetradecanoyl-[acyl-carrier protein]. (3R)-3-Hydroxytetradecanoyl-[acyl-carrier protein] + NADP+ <=> 3-Oxotetradecanoyl-[acp] + NADPH + H+ (R04566, EC 1.1.1.100, 2.3.1.-). Catalysed by 3-oxoacyl-[acyl-carrier protein] reductase: fabG, MANAM107_21850; fatty acid synthase, bacteria type: fas.
23. (3R)-3-Hydroxytetradecanoyl-[acyl-carrier protein] <=> trans-Tetradec-2-enoyl-[acp]. (3R)-3-Hydroxytetradecanoyl-[acyl-carrier protein] <=> trans-Tetradec-2-enoyl-[acp] + H2O (R04568, EC 2.3.1.-). Catalysed by fatty acid synthase, bacteria type: fas.
24. trans-Tetradec-2-enoyl-[acp] <=> Tetradecanoyl-[acp]. Tetradecanoyl-[acp] + NAD+ <=> trans-Tetradec-2-enoyl-[acp] + NADH + H+ (R04966, EC 2.3.1.-). Catalysed by fatty acid synthase, bacteria type: fas.
25. Tetradecanoyl-[acp] + Malonyl-[acyl-carrier protein] <=> 3-Oxohexadecanoyl-[acp]. Tetradecanoyl-[acp] + Malonyl-[acyl-carrier protein] <=> 3-Oxohexadecanoyl-[acp] + CO2 + Acyl-carrier protein (R04968, EC 2.3.1.179, 2.3.1.-). Catalysed by 3-oxoacyl-[acyl-carrier-protein] synthase II: MANAM107_25940; fatty acid synthase, bacteria type: fas.
26. 3-Oxohexadecanoyl-[acp] <=> (3R)-3-Hydroxypalmitoyl-[acyl-carrier protein]. (3R)-3-Hydroxypalmitoyl-[acyl-carrier protein] + NADP+ <=> 3-Oxohexadecanoyl-[acp] + NADPH + H+ (R04543, EC 1.1.1.100, 2.3.1.-). Catalysed by 3-oxoacyl-[acyl-carrier protein] reductase: fabG, MANAM107_21850; fatty acid synthase, bacteria type: fas.
27. (3R)-3-Hydroxypalmitoyl-[acyl-carrier protein] <=> trans-Hexadec-2-enoyl-[acp]. (3R)-3-Hydroxypalmitoyl-[acyl-carrier protein] <=> trans-Hexadec-2-enoyl-[acp] + H2O (R04544, EC 2.3.1.-). Catalysed by fatty acid synthase, bacteria type: fas.
28. trans-Hexadec-2-enoyl-[acp] <=> Hexadecanoyl-[acp]. Hexadecanoyl-[acp] + NAD+ <=> trans-Hexadec-2-enoyl-[acp] + NADH + H+ (R04969, EC 2.3.1.-). Catalysed by fatty acid synthase, bacteria type: fas.

Reaction sequence 2:
1. beta-D-Glucose 6-phosphate <=> D-Glucono-1,5-lactone 6-phosphate. beta-D-Glucose 6-phosphate + NADP+ <=> D-Glucono-1,5-lactone 6-phosphate + NADPH + H+ (R02736, EC 1.1.1.363, 1.1.1.49). Catalysed by glucose-6-phosphate 1-dehydrogenase: zwf (MANAM107_25160). Alternatively: beta-D-Glucose 6-phosphate + NAD+ <=> D-Glucono-1,5-lactone 6-phosphate + NADH + H+ (R10907, EC 1.1.1.363). Catalysed by glucose-6-phosphate 1-dehydrogenase: zwf.
2. D-Glucono-1,5-lactone 6-phosphate <=> 6-Phospho-D-gluconate. D-Glucono-1,5-lactone 6-phosphate + H2O <=> 6-Phospho-D-gluconate (R02035, EC 3.1.1.31). Catalysed by 6-phosphogluconolactonase: MANAM107_25140.
3. 6-Phospho-D-gluconate <=> D-Ribulose 5-phosphate. 6-Phospho-D-gluconate + NADP+ <=> D-Ribulose 5-phosphate + CO2 + NADPH + H+ (R01528, EC 1.1.1.44). Catalysed by 6-phosphogluconate dehydrogenase: MANAM107_25170. Alternatively: 6-Phospho-D-gluconate + NAD+ <=> D-Ribulose 5-phosphate + CO2 + NADH + H+ (R10221, EC 1.1.1.343). Catalysed by 6-phosphogluconate dehydrogenase: MANAM107_25170.
4. D-Ribulose 5-phosphate <=> D-Xylulose 5-phosphate (R01529, EC 5.1.3.1). Catalysed by ribulose-phosphate 3-epimerase: rpe (MANAM107_24150).
5. From the product of step 3: D-Ribulose 5-phosphate <=> D-Ribose 5-phosphate. D-Ribose 5-phosphate <=> D-Ribulose 5-phosphate (R01056, EC 5.3.1.6). Catalysed by ribose 5-phosphate isomerase B: MANAM107_02690, derI1 (MANAM107_15870).
6. D-Ribose 5-phosphate + D-Xylulose 5-phosphate <=> Sedoheptulose 7-phosphate + D-Glyceraldehyde 3-phosphate. Sedoheptulose 7-phosphate + D-Glyceraldehyde 3-phosphate <=> D-Ribose 5-phosphate + D-Xylulose 5-phosphate (R01641, EC 2.2.1.1). Catalysed by transketolase: MANAM107_11640, tklB (MANAM107_11650), MANAM107_16110.
7. Sedoheptulose 7-phosphate + D-Glyceraldehyde 3-phosphate <=> D-Erythrose 4-phosphate + D-Fructose 6-phosphate (R08575, EC 2.2.1.2). Catalysed by transaldolase: MANAM107_17460.
8. D-Erythrose 4-phosphate + D-Xylulose 5-phosphate <=> D-Fructose 6-phosphate + D-Glyceraldehyde 3-phosphate. D-Fructose 6-phosphate + D-Glyceraldehyde 3-phosphate <=> D-Erythrose 4-phosphate + D-Xylulose 5-phosphate (R01067, EC 2.2.1.1). Catalysed by transketolase: MANAM107_11640, tklB, MANAM107_16110.
9. D-Fructose 6-phosphate <=> alpha-D-Glucose 6-phosphate. alpha-D-Glucose 6-phosphate <=> D-Fructose 6-phosphate (R13199, EC 5.3.1.9). Catalysed by glucose-6-phosphate isomerase: gpi (MANAM107_24940).
10. alpha-D-Glucose 6-phosphate <=> beta-D-Glucose 6-phosphate (R02739, EC 5.1.3.15, 5.3.1.9). Catalysed by glucose-6-phosphate 1-epimerase: MANAM107_22610; glucose-6-phosphate isomerase: gpi.

Reaction sequence 3:
1. Acetyl-CoA + Oxaloacetate <=> Citrate. Citrate + CoA <=> Acetyl-CoA + H2O + Oxaloacetate (R00351, EC 2.3.3.1). Catalysed by citrate synthase: MANAM107_06330.
2. Citrate <=> Isocitrate. Citrate <=> cis-Aconitate + H2O (R01325, EC 4.2.1.3). Catalysed by aconitate hydratase: MANAM107_22440. Then: Isocitrate <=> cis-Aconitate + H2O (R01900, EC 4.2.1.3). Catalysed by aconitate hydratase: MANAM107_22440. Alternatively: Citrate <=> Isocitrate (R01324, EC 4.2.1.3). Catalysed by aconitate hydratase: MANAM107_22440.
3. Isocitrate <=> 2-Oxoglutarate. Isocitrate + NADP+ <=> Oxalosuccinate + NADPH + H+ (R01899, EC 1.1.1.42). Catalysed by isocitrate dehydrogenase: MANAM107_04270. Then: Oxalosuccinate <=> 2-Oxoglutarate + CO2 (R00268, EC 1.1.1.42). Catalysed by isocitrate dehydrogenase: MANAM107_04270. Alternatively: Isocitrate + NADP+ <=> 2-Oxoglutarate + CO2 + NADPH + H+ (R00267, EC 1.1.1.42). Catalysed by isocitrate dehydrogenase: MANAM107_04270.
4. 2-Oxoglutarate + Enzyme N6-(lipoyl)lysine => [Dihydrolipoyllysine-residue succinyltransferase] S-succinyldihydrolipoyllysine. 2-Oxoglutarate + Thiamin diphosphate <=> 3-Carboxy-1-hydroxypropyl-ThPP + CO2 (R00621, EC 1.2.4.2). Catalysed by multifunctional 2-oxoglutarate metabolism enzyme: kgd (MANAM107_04180). Then: 3-Carboxy-1-hydroxypropyl-ThPP + Enzyme N6-(lipoyl)lysine <=> [Dihydrolipoyllysine-residue succinyltransferase] S-succinyldihydrolipoyllysine + Thiamin diphosphate (R03316, EC 1.2.4.2). Catalysed by multifunctional 2-oxoglutarate metabolism enzyme: kgd. Alternatively: 2-Oxoglutarate + Enzyme N6-(lipoyl)lysine <=> [Dihydrolipoyllysine-residue succinyltransferase] S-succinyldihydrolipoyllysine + CO2 (R01700, EC 1.2.4.2). Catalysed by multifunctional 2-oxoglutarate metabolism enzyme: kgd.
5. [Dihydrolipoyllysine-residue succinyltransferase] S-succinyldihydrolipoyllysine => Succinyl-CoA + Enzyme N6-(dihydrolipoyl)lysine. Succinyl-CoA + Enzyme N6-(dihydrolipoyl)lysine <=> CoA + [Dihydrolipoyllysine-residue succinyltransferase] S-succinyldihydrolipoyllysine (R02570, EC 2.3.1.61). Catalysed by multifunctional 2-oxoglutarate metabolism enzyme: kgd.
6. Enzyme N6-(dihydrolipoyl)lysine <=> Enzyme N6-(lipoyl)lysine. Enzyme N6-(dihydrolipoyl)lysine + NAD+ <=> Enzyme N6-(lipoyl)lysine + NADH + H+ (R07618, EC 1.8.1.4). Catalysed by dihydrolipoyl dehydrogenase: pdhD (MANAM107_24650).
7. Succinyl-CoA <=> Succinate. ATP + Succinate + CoA <=> ADP + Orthophosphate + Succinyl-CoA (R00405, EC 6.2.1.5). Catalysed by succinyl-CoA synthetase alpha subunit: MANAM107_03540; succinyl-CoA synthetase beta subunit: sucC (MANAM107_03550).
8. Succinate <=> Fumarate. Quinone + Succinate <=> Hydroquinone + Fumarate (R02164, EC 1.3.5.1). Catalysed by succinate dehydrogenase flavoprotein subunit: sdhA_1 (MANAM107_06270), sdhA_2 (MANAM107_17140); succinate dehydrogenase iron-sulfur subunit: MANAM107_06280, MANAM107_17150; succinate dehydrogenase cytochrome b subunit: MANAM107_06260, MANAM107_17130.
9. Fumarate <=> (S)-Malate. (S)-Malate <=> Fumarate + H2O (R01082, EC 4.2.1.2). Catalysed by fumarate hydratase, class II: fumC (MANAM107_18790).
10. (S)-Malate <=> Oxaloacetate. (S)-Malate + NAD+ <=> Oxaloacetate + NADH + H+ (R00342, EC 1.1.1.37). Catalysed by malate dehydrogenase: mdh (MANAM107_03440).

Reaction sequence 4:
1. Pyruvate <=> (S)-2-Acetolactate. (S)-2-Acetolactate + CO2 <=> 2 Pyruvate (R00226, EC 2.2.1.6). Catalysed by acetolactate synthase I/II/III large subunit: MANAM107_19060; acetolactate synthase I/III small subunit: ilvN (MANAM107_19070).
2. (S)-2-Acetolactate <=> 3-Hydroxy-3-methyl-2-oxobutanoic acid (R05071, EC 1.1.1.86). Catalysed by ketol-acid reductoisomerase: ilvC (MANAM107_19080).
3. 3-Hydroxy-3-methyl-2-oxobutanoic acid => (R)-2,3-Dihydroxy-3-methylbutanoate. (R)-2,3-Dihydroxy-3-methylbutanoate + NADP+ <=> 3-Hydroxy-3-methyl-2-oxobutanoic acid + NADPH + H+ (R04440, EC 1.1.1.86). Catalysed by ketol-acid reductoisomerase: ilvC.
Alternative to steps 2-3: (S)-2-Acetolactate => (R)-2,3-Dihydroxy-3-methylbutanoate. (R)-2,3-Dihydroxy-3-methylbutanoate + NADP+ <=> (S)-2-Acetolactate + NADPH + H+ (R04439, EC 1.1.1.86). Catalysed by ketol-acid reductoisomerase: ilvC.
4. (R)-2,3-Dihydroxy-3-methylbutanoate <=> 3-Methyl-2-oxobutanoic acid. (R)-2,3-Dihydroxy-3-methylbutanoate <=> 3-Methyl-2-oxobutanoic acid + H2O (R04441, EC 4.2.1.9). Catalysed by dihydroxy-acid dehydratase: ilvD (MANAM107_07320).
5. 3-Methyl-2-oxobutanoic acid <=> L-Valine. L-Valine + 2-Oxoglutarate <=> 3-Methyl-2-oxobutanoic acid + L-Glutamate (R01214, EC 2.6.1.42). Catalysed by branched-chain amino acid aminotransferase: MANAM107_19120.
6. New starting compound: 2-Oxobutanoate <=> (S)-2-Aceto-2-hydroxybutanoate. Pyruvate + 2-Oxobutanoate <=> (S)-2-Aceto-2-hydroxybutanoate + CO2 (R08648, EC 2.2.1.6). Catalysed by acetolactate synthase I/II/III large subunit: MANAM107_19060; acetolactate synthase I/III small subunit: ilvN.
7. (S)-2-Aceto-2-hydroxybutanoate <=> (R)-3-Hydroxy-3-methyl-2-oxopentanoate (R05069, EC 1.1.1.86). Catalysed by ketol-acid reductoisomerase: ilvC.
8. (R)-3-Hydroxy-3-methyl-2-oxopentanoate => (R)-2,3-Dihydroxy-3-methylpentanoate. (R)-2,3-Dihydroxy-3-methylpentanoate + NADP+ <=> (R)-3-Hydroxy-3-methyl-2-oxopentanoate + NADPH + H+ (R05068, EC 1.1.1.86). Catalysed by ketol-acid reductoisomerase: ilvC.
9. (R)-2,3-Dihydroxy-3-methylpentanoate <=> (S)-3-Methyl-2-oxopentanoic acid. (R)-2,3-Dihydroxy-3-methylpentanoate <=> (S)-3-Methyl-2-oxopentanoic acid + H2O (R05070, EC 4.2.1.9). Catalysed by dihydroxy-acid dehydratase: ilvD.
10. (S)-3-Methyl-2-oxopentanoic acid <=> L-Isoleucine. L-Isoleucine + 2-Oxoglutarate <=> (S)-3-Methyl-2-oxopentanoic acid + L-Glutamate (R02199, EC 2.6.1.42). Catalysed by branched-chain amino acid aminotransferase: MANAM107_19120.

Reaction sequence 5:
1. 5-Phospho-alpha-D-ribose 1-diphosphate + L-Glutamine <=> 5-Phosphoribosylamine. 5-Phosphoribosylamine + Diphosphate + L-Glutamate <=> L-Glutamine + 5-Phospho-alpha-D-ribose 1-diphosphate + H2O (R01072, EC 2.4.2.14). Catalysed by amidophosphoribosyltransferase: purF (MANAM107_14840).
2. 5-Phosphoribosylamine <=> 5'-Phosphoribosylglycinamide. ATP + 5-Phosphoribosylamine + Glycine <=> ADP + Orthophosphate + 5'-Phosphoribosylglycinamide (R04144, EC 6.3.4.13). Catalysed by phosphoribosylamine---glycine ligase: purD (MANAM107_14640).
3. 5'-Phosphoribosylglycinamide <=> 5'-Phosphoribosyl-N-formylglycinamide. 10-Formyltetrahydrofolate + 5'-Phosphoribosylglycinamide <=> Tetrahydrofolate + 5'-Phosphoribosyl-N-formylglycinamide (R04325, EC 2.1.2.2). Catalysed by phosphoribosylglycinamide formyltransferase 1: purN (MANAM107_03520).
4. 5'-Phosphoribosyl-N-formylglycinamide <=> 2-(Formamido)-N1-(5'-phosphoribosyl)acetamidine. ATP + 5'-Phosphoribosyl-N-formylglycinamide + L-Glutamine + H2O <=> ADP + Orthophosphate + 2-(Formamido)-N1-(5'-phosphoribosyl)acetamidine + L-Glutamate (R04463, EC 6.3.5.3). Catalysed by phosphoribosylformylglycinamidine synthase subunit PurS: purS (MANAM107_14700); phosphoribosylformylglycinamidine synthase subunit PurQ / glutaminase: purQ (MANAM107_14710); phosphoribosylformylglycinamidine synthase subunit PurL: purL (MANAM107_14730).
5. 2-(Formamido)-N1-(5'-phosphoribosyl)acetamidine <=> Aminoimidazole ribotide. ATP + 2-(Formamido)-N1-(5'-phosphoribosyl)acetamidine <=> ADP + Orthophosphate + Aminoimidazole ribotide (R04208, EC 6.3.3.1). Catalysed by phosphoribosylformylglycinamidine cyclo-ligase: purM (MANAM107_14850).
6. Aminoimidazole ribotide <=> 5-Carboxyamino-1-(5-phospho-D-ribosyl)imidazole. ATP + Aminoimidazole ribotide + HCO3- <=> ADP + Orthophosphate + 5-Carboxyamino-1-(5-phospho-D-ribosyl)imidazole (R07404, EC 6.3.4.18). Catalysed by 5-(carboxyamino)imidazole ribonucleotide synthase: purK (MANAM107_05530).
7. 5-Carboxyamino-1-(5-phospho-D-ribosyl)imidazole <=> 1-(5-Phospho-D-ribosyl)-5-amino-4-imidazolecarboxylate (R07405, EC 5.4.99.18). Catalysed by 5-(carboxyamino)imidazole ribonucleotide mutase: purE (MANAM107_05520).
8. 1-(5-Phospho-D-ribosyl)-5-amino-4-imidazolecarboxylate <=> 1-(5'-Phosphoribosyl)-5-amino-4-(N-succinocarboxamide)-imidazole. ATP + 1-(5-Phospho-D-ribosyl)-5-amino-4-imidazolecarboxylate + L-Aspartate <=> ADP + Orthophosphate + 1-(5'-Phosphoribosyl)-5-amino-4-(N-succinocarboxamide)-imidazole (R04591, EC 6.3.2.6). Catalysed by phosphoribosylaminoimidazole-succinocarboxamide synthase: purC (MANAM107_14670).
9. 1-(5'-Phosphoribosyl)-5-amino-4-(N-succinocarboxamide)-imidazole <=> 1-(5'-Phosphoribosyl)-5-amino-4-imidazolecarboxamide. 1-(5'-Phosphoribosyl)-5-amino-4-(N-succinocarboxamide)-imidazole <=> Fumarate + 1-(5'-Phosphoribosyl)-5-amino-4-imidazolecarboxamide (R04559, EC 4.3.2.2). Catalysed by adenylosuccinate lyase: MANAM107_10420.
10. 1-(5'-Phosphoribosyl)-5-amino-4-imidazolecarboxamide <=> 1-(5'-Phosphoribosyl)-5-formamido-4-imidazolecarboxamide. 10-Formyltetrahydrofolate + 1-(5'-Phosphoribosyl)-5-amino-4-imidazolecarboxamide <=> Tetrahydrofolate + 1-(5'-Phosphoribosyl)-5-formamido-4-imidazolecarboxamide (R04560, EC 2.1.2.3). Catalysed by phosphoribosylaminoimidazolecarboxamide formyltransferase / IMP cyclohydrolase: purH (MANAM107_03490).
11. 1-(5'-Phosphoribosyl)-5-formamido-4-imidazolecarboxamide <=> IMP. IMP + H2O <=> 1-(5'-Phosphoribosyl)-5-formamido-4-imidazolecarboxamide (R01127, EC 3.5.4.10). Catalysed by phosphoribosylaminoimidazolecarboxamide formyltransferase / IMP cyclohydrolase: purH.

Reaction sequence 6:
1. alpha-D-Glucose <=> alpha-D-Glucose 6-phosphate. ATP + alpha-D-Glucose <=> ADP + alpha-D-Glucose 6-phosphate (R01786, EC 2.7.1.2). Catalysed by glucokinase: MANAM107_19660, MANAM107_20930. Alternatively: Polyphosphate + alpha-D-Glucose <=> Polyphosphate + alpha-D-Glucose 6-phosphate (R02189, EC 2.7.1.63). Catalysed by polyphosphate glucokinase: MANAM107_16970, ppgK (MANAM107_25780).
2. alpha-D-Glucose 6-phosphate <=> D-Fructose 6-phosphate. Reaction R13199 (gpi), as in step 9 of reaction sequence 2.
3. D-Fructose 6-phosphate <=> D-Fructose 1,6-bisphosphate. ATP + D-Fructose 6-phosphate <=> ADP + D-Fructose 1,6-bisphosphate (R00756, EC 2.7.1.11). Catalysed by 6-phosphofructokinase 1: MANAM107_03610; ATP-dependent phosphofructokinase / diphosphate-dependent phosphofructokinase: pfkA (MANAM107_25400).
4. D-Fructose 1,6-bisphosphate <=> Glycerone phosphate + D-Glyceraldehyde 3-phosphate (R01068, EC 4.1.2.13). Catalysed by fructose-bisphosphate aldolase, class I: MANAM107_12540; fructose-bisphosphate aldolase, class II: fbaA (MANAM107_04290), fba (MANAM107_14560).
5. Glycerone phosphate <=> D-Glyceraldehyde 3-phosphate. D-Glyceraldehyde 3-phosphate <=> Glycerone phosphate (R01015, EC 5.3.1.1). Catalysed by triosephosphate isomerase (TIM): tpiA (MANAM107_24800).
6. D-Glyceraldehyde 3-phosphate <=> 3-Phospho-D-glyceroyl phosphate. D-Glyceraldehyde 3-phosphate + Orthophosphate + NAD+ <=> 3-Phospho-D-glyceroyl phosphate + NADH + H+ (R01061, EC 1.2.1.12). Catalysed by glyceraldehyde 3-phosphate dehydrogenase (phosphorylating): gapA (MANAM107_17370), MANAM107_24780.
7. 3-Phospho-D-glyceroyl phosphate <=> 3-Phospho-D-glycerate. ATP + 3-Phospho-D-glycerate <=> ADP + 3-Phospho-D-glyceroyl phosphate (R01512, EC 2.7.2.3). Catalysed by phosphoglycerate kinase: pgk (MANAM107_24790).
8. 3-Phospho-D-glycerate <=> 2-Phospho-D-glycerate. 2-Phospho-D-glycerate <=> 3-Phospho-D-glycerate (R01518, EC 5.4.2.11). Catalysed by 2,3-bisphosphoglycerate-dependent phosphoglycerate mutase: gpmA (MANAM107_13730).
9. 2-Phospho-D-glycerate <=> Phosphoenolpyruvate. 2-Phospho-D-glycerate <=> Phosphoenolpyruvate + H2O (R00658, EC 4.2.1.11). Catalysed by enolase 1/2/3: eno (MANAM107_07550).
10. Phosphoenolpyruvate <=> Pyruvate. ATP + Pyruvate <=> ADP + Phosphoenolpyruvate (R00200, EC 2.7.1.40). Catalysed by pyruvate kinase: MANAM107_22900.

Reaction sequence 7:
1. 5-Phospho-alpha-D-ribose 1-diphosphate <=> 1-(5-Phospho-D-ribosyl)-ATP. 1-(5-Phospho-D-ribosyl)-ATP + Diphosphate <=> ATP + 5-Phospho-alpha-D-ribose 1-diphosphate (R01071, EC 2.4.2.17). Catalysed by ATP phosphoribosyltransferase: hisG (MANAM107_24240).
2. 1-(5-Phospho-D-ribosyl)-ATP <=> Phosphoribosyl-AMP. 1-(5-Phospho-D-ribosyl)-ATP + H2O <=> Phosphoribosyl-AMP + Diphosphate (R04035, EC 3.6.1.31). Catalysed by phosphoribosyl-ATP pyrophosphohydrolase: hisE (MANAM107_24250).
3. Phosphoribosyl-AMP <=> 5-(5-Phospho-D-ribosylaminoformimino)-1-(5-phosphoribosyl)-imidazole-4-carboxamide. Phosphoribosyl-AMP + H2O <=> 5-(5-Phospho-D-ribosylaminoformimino)-1-(5-phosphoribosyl)-imidazole-4-carboxamide (R04037, EC 3.5.4.19). Catalysed by phosphoribosyl-AMP cyclohydrolase: hisI (MANAM107_22870).
4. 5-(5-Phospho-D-ribosylaminoformimino)-1-(5-phosphoribosyl)-imidazole-4-carboxamide <=> N-(5'-Phospho-D-1'-ribulosylformimino)-5-amino-1-(5''-phospho-D-ribosyl)-4-imidazolecarboxamide (R04640, EC 5.3.1.16). Catalysed by phosphoribosyl isomerase A: hisA (MANAM107_00760).
5. N-(5'-Phospho-D-1'-ribulosylformimino)-5-amino-1-(5''-phospho-D-ribosyl)-4-imidazolecarboxamide <=> D-erythro-1-(Imidazol-4-yl)glycerol 3-phosphate. N-(5'-Phospho-D-1'-ribulosylformimino)-5-amino-1-(5''-phospho-D-ribosyl)-4-imidazolecarboxamide + L-Glutamine <=> D-erythro-1-(Imidazol-4-yl)glycerol 3-phosphate + 1-(5'-Phosphoribosyl)-5-amino-4-imidazolecarboxamide + L-Glutamate (R04558, EC 4.3.2.10). Catalysed by imidazole glycerol-phosphate synthase subunit HisF: hisF (MANAM107_22830); imidazole glycerol-phosphate synthase subunit HisH: hisH (MANAM107_00770).
6. D-erythro-1-(Imidazol-4-yl)glycerol 3-phosphate <=> 3-(Imidazol-4-yl)-2-oxopropyl phosphate. D-erythro-1-(Imidazol-4-yl)glycerol 3-phosphate <=> 3-(Imidazol-4-yl)-2-oxopropyl phosphate + H2O (R03457, EC 4.2.1.19). Catalysed by imidazoleglycerol-phosphate dehydratase: hisB (MANAM107_00800).
7. 3-(Imidazol-4-yl)-2-oxopropyl phosphate <=> L-Histidinol phosphate. L-Histidinol phosphate + 2-Oxoglutarate <=> 3-(Imidazol-4-yl)-2-oxopropyl phosphate + L-Glutamate (R03243, EC 2.6.1.9). Catalysed by histidinol-phosphate aminotransferase: hisC_1 (MANAM107_00810), hisC_2 (MANAM107_11740).
8. L-Histidinol phosphate <=> L-Histidinol. L-Histidinol phosphate + H2O <=> L-Histidinol + Orthophosphate (R03013, EC 3.1.3.15). Catalysed by histidinol-phosphatase: MANAM107_04690.
9. L-Histidinol <=> L-Histidinal. L-Histidinol + NAD+ <=> L-Histidinal + NADH + H+ (R03012, EC 1.1.1.23). Catalysed by histidinol dehydrogenase: hisD (MANAM107_00900).
10. L-Histidinal <=> L-Histidine. L-Histidinal + H2O + NAD+ <=> L-Histidine + NADH + H+ (R01163, EC 1.1.1.23). Catalysed by histidinol dehydrogenase: hisD.

Reaction sequence 8:
1. L-Aspartate <=> 4-Phospho-L-aspartate. ATP + L-Aspartate <=> ADP + 4-Phospho-L-aspartate (R00480, EC 2.7.2.4). Catalysed by aspartate kinase: MANAM107_12600.
2. 4-Phospho-L-aspartate <=> L-Aspartate 4-semialdehyde. L-Aspartate 4-semialdehyde + Orthophosphate + NADP+ <=> 4-Phospho-L-aspartate + NADPH + H+ (R02291, EC 1.2.1.11). Catalysed by aspartate-semialdehyde dehydrogenase: asd (MANAM107_12610).
3. L-Aspartate 4-semialdehyde <=> (2S,4S)-4-Hydroxy-2,3,4,5-tetrahydrodipicolinate. L-Aspartate 4-semialdehyde + Pyruvate <=> (2S,4S)-4-Hydroxy-2,3,4,5-tetrahydrodipicolinate + H2O (R10147, EC 4.3.3.7). Catalysed by 4-hydroxy-tetrahydrodipicolinate synthase: dapA (MANAM107_01290), MANAM107_19650.
4. (2S,4S)-4-Hydroxy-2,3,4,5-tetrahydrodipicolinate <=> 2,3,4,5-Tetrahydrodipicolinate. 2,3,4,5-Tetrahydrodipicolinate + NAD+ + H2O <=> (2S,4S)-4-Hydroxy-2,3,4,5-tetrahydrodipicolinate + NADH + H+ (R04198, EC 1.17.1.8). Catalysed by 4-hydroxy-tetrahydrodipicolinate reductase: dapB (MANAM107_01340). Alternatively: 2,3,4,5-Tetrahydrodipicolinate + NADP+ + H2O <=> (2S,4S)-4-Hydroxy-2,3,4,5-tetrahydrodipicolinate + NADPH + H+ (R04199, EC 1.17.1.8). Catalysed by 4-hydroxy-tetrahydrodipicolinate reductase: dapB.
5. 2,3,4,5-Tetrahydrodipicolinate <=> N-Succinyl-2-L-amino-6-oxoheptanedioate. Succinyl-CoA + 2,3,4,5-Tetrahydrodipicolinate + H2O <=> CoA + N-Succinyl-2-L-amino-6-oxoheptanedioate (R04365, EC 2.3.1.117). Catalysed by 2,3,4,5-tetrahydropyridine-2,6-dicarboxylate N-succinyltransferase: dapD (MANAM107_06250).
6. N-Succinyl-2-L-amino-6-oxoheptanedioate <=> N-Succinyl-LL-2,6-diaminoheptanedioate. N-Succinyl-LL-2,6-diaminoheptanedioate + 2-Oxoglutarate <=> N-Succinyl-2-L-amino-6-oxoheptanedioate + L-Glutamate (R04475, EC 2.6.1.17). Catalysed by acetylornithine/N-succinyldiaminopimelate aminotransferase: argD (MANAM107_00450).
7. N-Succinyl-LL-2,6-diaminoheptanedioate <=> LL-2,6-Diaminoheptanedioate. N-Succinyl-LL-2,6-diaminoheptanedioate + H2O <=> Succinate + LL-2,6-Diaminoheptanedioate (R02734, EC 3.5.1.18). Catalysed by succinyl-diaminopimelate desuccinylase: MANAM107_18540.
8. LL-2,6-Diaminoheptanedioate <=> meso-2,6-Diaminoheptanedioate (R02735, EC 5.1.1.7). Catalysed by diaminopimelate epimerase: dapF (MANAM107_20300).
9. meso-2,6-Diaminoheptanedioate <=> L-Lysine. meso-2,6-Diaminoheptanedioate <=> L-Lysine + CO2 (R00451, EC 4.1.1.20). Catalysed by diaminopimelate decarboxylase: lysA (MANAM107_04050).

Reaction sequence 9 (genes listed for only part of it):
1. L-Aspartate <=> 4-Phospho-L-aspartate. Reaction R00480 (MANAM107_12600), as in step 1 of reaction sequence 8.
2. 4-Phospho-L-aspartate <=> L-Aspartate 4-semialdehyde. Reaction R02291 (asd), as in step 2 of reaction sequence 8.
3. L-Aspartate 4-semialdehyde <=> L-Homoserine. L-Homoserine + NAD+ <=> L-Aspartate 4-semialdehyde + NADH + H+ (R01773, EC 1.1.1.3). Catalysed by homoserine dehydrogenase: thrA (MANAM107_04020). Alternatively: L-Homoserine + NADP+ <=> L-Aspartate 4-semialdehyde + NADPH + H+ (R01775, EC 1.1.1.3). Catalysed by homoserine dehydrogenase: thrA.
4. L-Homoserine <=> O-Succinyl-L-homoserine. Succinyl-CoA + L-Homoserine <=> CoA + O-Succinyl-L-homoserine (R01777, EC 2.3.1.46). Catalysed by homoserine O-acetyltransferase/O-succinyltransferase: metX (MANAM107_15520).
5. O-Succinyl-L-homoserine <=> L-Cystathionine. O-Succinyl-L-homoserine + L-Cysteine <=> L-Cystathionine + Succinate (R03260, EC 2.5.1.48). Catalysed by cystathionine gamma-synthase: metB (MANAM107_09510).
6. From the product of step 3: L-Homoserine <=> O-Phospho-L-homoserine. ATP + L-Homoserine <=> ADP + O-Phospho-L-homoserine (R01771, EC 2.7.1.39). Catalysed by homoserine kinase: thrB (MANAM107_04010).
7. O-Phospho-L-homoserine <=> L-Cystathionine. Reaction R13363. No gene is listed for this step.
8. L-Cystathionine <=> L-Homocysteine. L-Cystathionine + H2O <=> L-Homocysteine + Ammonia + Pyruvate (R01286, EC 4.4.1.13). Catalysed by cysteine-S-conjugate beta-lyase: MANAM107_09500.
9. L-Homocysteine <=> L-Methionine. 5-Methyltetrahydropteroyltri-L-glutamate + L-Homocysteine <=> Tetrahydropteroyltri-L-glutamate + L-Methionine (R04405, EC 2.1.1.14). Catalysed by 5-methyltetrahydropteroyltriglutamate--homocysteine methyltransferase: MANAM107_00920.

Reaction sequence 10:
1. D-Glyceraldehyde 3-phosphate + Pyruvate <=> 1-Deoxy-D-xylulose 5-phosphate. Pyruvate + D-Glyceraldehyde 3-phosphate <=> 1-Deoxy-D-xylulose 5-phosphate + CO2 (R05636, EC 2.2.1.7). Catalysed by 1-deoxy-D-xylulose-5-phosphate synthase: dxs2 (MANAM107_23130).
2. 1-Deoxy-D-xylulose 5-phosphate <=> 2-C-Methyl-D-erythritol 4-phosphate. 2-C-Methyl-D-erythritol 4-phosphate + NADP+ <=> 1-Deoxy-D-xylulose 5-phosphate + NADPH + H+ (R05688, EC 1.1.1.267). Catalysed by 1-deoxy-D-xylulose-5-phosphate reductoisomerase: dxr (MANAM107_01780).
3. 2-C-Methyl-D-erythritol 4-phosphate <=> 4-(Cytidine 5'-diphospho)-2-C-methyl-D-erythritol. 2-C-Methyl-D-erythritol 4-phosphate + CTP <=> 4-(Cytidine 5'-diphospho)-2-C-methyl-D-erythritol + Diphosphate (R05633, EC 2.7.7.60). Catalysed by 2-C-methyl-D-erythritol 4-phosphate cytidylyltransferase: ispD (MANAM107_13780).
4. 4-(Cytidine 5'-diphospho)-2-C-methyl-D-erythritol <=> 2-Phospho-4-(cytidine 5'-diphospho)-2-C-methyl-D-erythritol. 4-(Cytidine 5'-diphospho)-2-C-methyl-D-erythritol + ATP <=> 2-Phospho-4-(cytidine 5'-diphospho)-2-C-methyl-D-erythritol + ADP (R05634, EC 2.7.1.148). Catalysed by 4-diphosphocytidyl-2-C-methyl-D-erythritol kinase: ispE (MANAM107_07940).
5. 2-Phospho-4-(cytidine 5'-diphospho)-2-C-methyl-D-erythritol <=> 2-C-Methyl-D-erythritol 2,4-cyclodiphosphate. 2-Phospho-4-(cytidine 5'-diphospho)-2-C-methyl-D-erythritol <=> 2-C-Methyl-D-erythritol 2,4-cyclodiphosphate + CMP (R05637, EC 4.6.1.12). Catalysed by 2-C-methyl-D-erythritol 2,4-cyclodiphosphate synthase: MANAM107_08470.
6. 2-C-Methyl-D-erythritol 2,4-cyclodiphosphate <=> 1-Hydroxy-2-methyl-2-butenyl 4-diphosphate. 2-C-Methyl-D-erythritol 2,4-cyclodiphosphate + 2 Reduced ferredoxin <=> 1-Hydroxy-2-methyl-2-butenyl 4-diphosphate + H2O + 2 Oxidized ferredoxin (R08689, EC 1.17.7.1). Catalysed by (E)-4-hydroxy-3-methylbut-2-enyl-diphosphate synthase: ispG (MANAM107_01750). Alternatively: 1-Hydroxy-2-methyl-2-butenyl 4-diphosphate + H2O + Oxidized flavodoxin <=> 2-C-Methyl-D-erythritol 2,4-cyclodiphosphate + Reduced flavodoxin (R10859, EC 1.17.7.3). Catalysed by (E)-4-hydroxy-3-methylbut-2-enyl-diphosphate synthase: ispG.
7. 1-Hydroxy-2-methyl-2-butenyl 4-diphosphate <=> Isopentenyl diphosphate. 1-Hydroxy-2-methyl-2-butenyl 4-diphosphate + 2 Reduced ferredoxin + 2 H+ <=> Isopentenyl diphosphate + 2 Oxidized ferredoxin + H2O (R05884, EC 1.17.7.4). Catalysed by 4-hydroxy-3-methylbut-2-en-1-yl diphosphate reductase: ispH (MANAM107_07070).

Name of this pathway: Metabolic pathways - Actinomyces capricornis
KEGG pathway acap01100
Class: Pathway map
